AGORA2 Escherichia coli KTE124: Inositol phosphate metabolism
Organism: Escherichia coli KTE124
11 reactions and 10 genes.

1. 1-Phosphatidyl-1D-Myo-Inositol-3, 4-Bisphosphate 4-Phosphohydrolase (HMR_6549), EC 3.1.3.66
   H2O + 1-phosphatidyl-1D-myo-inositol 3,4-bisphosphate(5-) => 1-phosphatidyl-1D-myo-inositol 3-phosphate(3-) + phosphate  (cytosol)
   Genes: WIM_RS01455

2. Inositol-1, 4, 5-Trisphosphate 3-Kinase (MI145PK)
   ATP + 1D-myo-inositol 1,4,5-trisphosphate(6-) => ADP + H+ + 1D-myo-inositol 1,3,4,5-tetrakisphosphate(8-)  (cytosol)
   Genes: WP_000570571.1 or WIM_RS18870

3. Inositol-1, 3, 4, 5-Trisphosphate 5-Phosphatase (MI1345PP)
   H2O + 1D-myo-inositol 1,3,4,5-tetrakisphosphate(8-) => 1D-myo-inositol 1,3,4-trisphosphate(6-) + phosphate  (cytosol)
   Genes: WP_000589433.1

4. Inositol-1, 4, 5-Trisphosphate 5-Phosphatase (MI145PP)
   H2O + 1D-myo-inositol 1,4,5-trisphosphate(6-) => (1R,2R,3R,4R,5R,6S)-2,3,5,6-tetrahydroxy-4-(phosphonatooxy)cyclohexyl phosphate + phosphate  (cytosol)
   Genes: WP_000589433.1

5. Myo-Inositol 1-Phosphatase (MI1PP), EC 3.1.3.25
   H2O + 1D-myo-inositol 1-phosphate(2-) => myo-inositol + phosphate  (cytosol)
   Genes: WIM_RS10235

6. Inositol-3, 4-Bisphosphate 4-Phosphatase (MI34PP), EC 3.1.3.66
   H2O + 1D-myo-Inositol 3,4-bisphosphate => 1D-myo-inositol 3-phosphate(2-) + phosphate  (cytosol)
   Genes: WIM_RS01455

7. Myo-Inositol 3-Phosphatase (MI3PP), EC 3.1.3.25
   H2O + 1D-myo-inositol 3-phosphate(2-) => myo-inositol + phosphate  (cytosol)
   Genes: WIM_RS10235

8. Myo-Inositol 4-Phosphatase (MI4PP), EC 3.1.3.25
   H2O + 1D-myo-inositol 4-phosphate(2-) => myo-inositol + phosphate  (cytosol)
   Genes: WIM_RS10235

9. myo-Inositol-hexakisphosphate 6-phosphohydrolase (MINOHPPH)
   H2O + myo-inositol hexakisphosphate(12-) <=> myo-inositol 1,3,4,5,6-pentakisphosphate(10-) + phosphate  (cytosol)
   Genes: WP_001132964.1 or WIM_RS23175

10. Phosphatidylinositol-3,4,5-trisphosphate 3-phosphohydrolase (PITPPH)
   H2O + 1-phosphatidyl-1D-myo-inositol 3,4,5-trisphosphate(7-) <=> phosphatidylinositol 4,5-bisphosphate + phosphate  (cytosol)
   Genes: WP_000491477.1

11. ATP:1-phosphatidyl-1D-myo-inositol-4-phosphate 5-phosphotransferase (PMIPPT)
   ATP + 1-phosphatidyl-1D-myo-inositol 4-phosphate(3-) <=> ADP + H+ + phosphatidylinositol 4,5-bisphosphate  (cytosol)
   Genes: WP_000818618.1 or WP_000193393.1

Genes: WIM_RS01455, WP_000589433.1, WP_000570571.1, WIM_RS18870, WIM_RS10235, WP_001132964.1, WIM_RS23175, WP_000491477.1, WP_000818618.1, WP_000193393.1